Cardiolipin Biosynthesis CL(i-15:0/16:0/i-18:0/24:0) (SMP0316034, PW321699)

Organism: Mus musculus
Category: Metabolite Pathway / Metabolic
Propagated by homology from PW237837

Summary
Cardiolipin (CL) is an important component of the inner mitochondrial membrane where it constitutes about 20% of the total lipid composition. It is essential for the optimal function of numerous enzymes that are involved in mitochondrial energy metabolism (Wikipedia). Cardiolipin biosynthesis occurs mainly in the mitochondria, but there also exists an alternative synthesis route for CDP-diacylglycerol that takes place in the endoplasmic reticulum. This second route may supplement this pathway. All membrane-localized enzymes are coloured dark green in the image. First, dihydroxyacetone phosphate (or glycerone phosphate) from glycolysis is used by the cytosolic enzyme glycerol-3-phosphate dehydrogenase [NAD(+)] to synthesize sn-glycerol 3-phosphate. Second, the mitochondrial outer membrane enzyme glycerol-3-phosphate acyltransferase esterifies an acyl-group to the sn-1 position of sn-glycerol 3-phosphate to form 1-acyl-sn-glycerol 3-phosphate (lysophosphatidic acid or LPA). Third, the enzyme 1-acyl-sn-glycerol-3-phosphate acyltransferase converts LPA into phosphatidic acid (PA or 1,2-diacyl-sn-glycerol 3-phosphate) by esterifying an acyl-group to the sn-2 position of the glycerol backbone. PA is then transferred to the inner mitochondrial membrane to continue cardiolipin synthesis. Fourth, magnesium-dependent phosphatidate cytidylyltransferase catalyzes the conversion of PA into CDP-diacylglycerol. Fifth, CDP-diacylglycerol--glycerol-3-phosphate 3-phosphatidyltransferase synthesizes phosphatidylglycerophosphate (PGP). Sixth, phosphatidylglycerophosphatase and protein-tyrosine phosphatase dephosphorylates PGP to form phosphatidylglycerol (PG). Last, cardiolipin synthase catalyzes the synthesis of cardiolipin by transferring a phosphatidyl group from a second CDP-diacylglycerol to PG. It requires a divalent metal cation cofactor.

Reactions among these elements
1. Dihydroxyacetone phosphate + NADH => Glycerol 3-phosphate + NAD; catalyst: Glycerol-3-phosphate dehydrogenase [NAD(+)], cytoplasmic (Gpd1)
2. Isopentadecanoyl-CoA + Glycerol 3-phosphate => Coenzyme A + LysoPA(i-15:0/0:0); catalyst: Glycerol-3-phosphate acyltransferase

Proteins
Glycerol-3-phosphate dehydrogenase [NAD(+)], cytoplasmic (Gpd1, P13707); Glycerol-3-phosphate dehydrogenase [NAD(+)], cytoplasmic (Gpd1, Q5DTS5); 1-Acyl-sn-glycerol-3-phosphate acyltransferase epsilon (Agpat5, Q9D1E8); 1-acyl-sn-glycerol-3-phosphate acyltransferase epsilon (Agpat5, Q8CGN6); Phosphatidate cytidylyltransferase 2 (Cds2, Q99L43); Phosphatidate cytidylyltransferase 2 (Cds2, Q6NSU1); CDP-diacylglycerol--glycerol-3-phosphate 3-phosphatidyltransferase, mitochondrial (Pgs1, Q8BHF7); CDP-diacylglycerol--glycerol-3-phosphate 3-phosphatidyltransferase, mitochondrial (Pgs1, Q8R4R7); Phosphatidylglycerophosphatase and protein-tyrosine phosphatase 1 (Ptpmt1, Q66GT5); Phosphatidylglycerophosphatase and protein-tyrosine phosphatase 1 (Ptpmt1, Q9D622); Glycerol-3-phosphate acyltransferase; Cardiolipin synthase

Genes in the diagram
Gpam, Crls1

Metabolites
Coenzyme A; Cytidine monophosphate; Cytidine triphosphate; Dihydroxyacetone phosphate; Glycerol 3-phosphate; Hydrogen Ion; Isopentadecanoyl-CoA; LysoPA(i-15:0/0:0); NAD; NADH; PA(i-15:0/16:0); PG(16:0/16:0); Phosphate; Pyrophosphate; Water

References
PMID 3027100, PMID 3755721, PMID 3015943, PMID 1721057, PMID 16682971, PMID 16141072